Pathway: Glycine, serine and threonine metabolism - Histophilus somni 129PT
KEGG pathway hso00260
Organism: Histophilus somni 129PT (Prokaryotes > Bacteria > other Gammaproteobacteria > Histophilus)
Genes are placed on KEGG's reference pathway by orthology. The organism may not use every step.
Class: Metabolism > Amino acid metabolism

Serine is derived from 3-phospho-D-glycerate, an intermediate of glycolysis, and glycine is derived from serine. Threonine is an essential amino acid, which animals cannot synthesize. In bacteria and plants, threonine is derived from aspartate.

## Threonine biosynthesis, aspartate => homoserine => threonine (module M00018, complete in this genome)
1) L-Aspartate => 4-Phospho-L-aspartate. ATP + L-Aspartate <=> ADP + 4-Phospho-L-aspartate (R00480, EC 2.7.2.4). Catalysed by bifunctional aspartokinase / homoserine dehydrogenase 1: thrA (HS_1214).
2) 4-Phospho-L-aspartate => L-Aspartate 4-semialdehyde. L-Aspartate 4-semialdehyde + Orthophosphate + NADP+ <=> 4-Phospho-L-aspartate + NADPH + H+ (R02291, EC 1.2.1.11). Catalysed by aspartate-semialdehyde dehydrogenase: asd (HS_1552).
3) L-Aspartate 4-semialdehyde <=> L-Homoserine. L-Homoserine + NAD+ <=> L-Aspartate 4-semialdehyde + NADH + H+ (R01773, EC 1.1.1.3). Catalysed by bifunctional aspartokinase / homoserine dehydrogenase 1: thrA. Alternatively: L-Homoserine + NADP+ <=> L-Aspartate 4-semialdehyde + NADPH + H+ (R01775, EC 1.1.1.3). Catalysed by bifunctional aspartokinase / homoserine dehydrogenase 1: thrA.
4) L-Homoserine => O-Phospho-L-homoserine. ATP + L-Homoserine <=> ADP + O-Phospho-L-homoserine (R01771, EC 2.7.1.39). Catalysed by homoserine kinase: thrB (HS_1213).
5) O-Phospho-L-homoserine => L-Threonine. O-Phospho-L-homoserine + H2O <=> L-Threonine + Orthophosphate (R01466, EC 4.2.3.1). Catalysed by threonine synthase: thrC (HS_1212).

## Serine biosynthesis, glycerate-3P => serine (module M00020, complete in this genome)
1) 3-Phospho-D-glycerate <=> 3-Phosphonooxypyruvate. 3-Phospho-D-glycerate + NAD+ <=> 3-Phosphonooxypyruvate + NADH + H+ (R01513, EC 1.1.1.95). Catalysed by D-3-phosphoglycerate dehydrogenase / 2-oxoglutarate reductase: serA (HS_0122).
2) 3-Phosphonooxypyruvate <=> O-Phospho-L-serine. O-Phospho-L-serine + 2-Oxoglutarate <=> 3-Phosphonooxypyruvate + L-Glutamate (R04173, EC 2.6.1.52). Catalysed by phosphoserine aminotransferase: serC (HS_0611).
3) O-Phospho-L-serine => L-Serine. O-Phospho-L-serine + H2O <=> L-Serine + Orthophosphate (R00582, EC 3.1.3.3). Catalysed by phosphoserine phosphatase: serB (HS_0687).

## Further reactions
L-Aspartate 4-semialdehyde => L-2,4-Diaminobutanoate. L-Glutamate + L-Aspartate 4-semialdehyde <=> 2-Oxoglutarate + L-2,4-Diaminobutanoate (R06977, EC 2.6.1.76). Catalysed by diaminobutyrate-2-oxoglutarate transaminase: dat (HS_0926).
Glycine <=> L-Serine. 5,10-Methylenetetrahydrofolate + Glycine + H2O <=> Tetrahydrofolate + L-Serine (R00945, EC 2.1.2.1). Catalysed by glycine hydroxymethyltransferase: glyA (HS_1627).
L-Serine => Pyruvate. L-Serine <=> Pyruvate + Ammonia (R00220, EC 4.3.1.19). Catalysed by threonine dehydratase: ilvA (HS_0183).
Dihydrolipoylprotein => Lipoylprotein. Dihydrolipoylprotein + NAD+ <=> Lipoylprotein + NADH + H+ (R03815, EC 1.8.1.4). Catalysed by dihydrolipoyl dehydrogenase: lpdA (HS_1093).
L-2,4-Diaminobutanoate => 1,3-Diaminopropane. L-2,4-Diaminobutanoate <=> 1,3-Diaminopropane + CO2 (R07650, EC 4.1.1.86). Catalysed by L-2,4-diaminobutyrate decarboxylase: ddc (HS_0927).
L-Threonine => 2-Oxobutanoate. L-Threonine <=> 2-Oxobutanoate + Ammonia (R00996, EC 4.3.1.19). Catalysed by threonine dehydratase: ilvA.
D-Serine <=> Pyruvate. D-Serine <=> Pyruvate + Ammonia (R00221, EC 4.3.1.18). Catalysed by D-serine dehydratase: dsdA (HS_1718).
L-Serine => Phosphatidylserine. CDP-diacylglycerol + L-Serine <=> CMP + Phosphatidylserine (R01800, EC 2.7.8.8). Catalysed by CDP-diacylglycerol---serine O-phosphatidyltransferase: pssA (HS_0300).
D-Glycerate <=> Hydroxypyruvate. D-Glycerate + NAD+ <=> Hydroxypyruvate + NADH + H+ (R01388, EC 1.1.1.29). Catalysed by glycerate dehydrogenase: ldhA (HS_0945).
D-Glycerate => 2-Phospho-D-glycerate. D-Glycerate + ATP <=> 2-Phospho-D-glycerate + ADP (R08572, EC 2.7.1.165). Catalysed by glycerate 2-kinase: glxK (HS_1524).
2-Phospho-D-glycerate <=> 3-Phospho-D-glycerate (R01518, EC 5.4.2.11). Catalysed by 2,3-bisphosphoglycerate-dependent phosphoglycerate mutase: gpmA (HS_1445); 2,3-bisphosphoglycerate-dependent phosphoglycerate mutase: gpm (HS_1664).

## Modules complete in this genome
Serine biosynthesis, glycerate-3P => serine (M00020)
Threonine biosynthesis, aspartate => homoserine => threonine (M00018)
